Streptomycin biosynthesis in Amphibacillus xylanus (strain ATCC 51415 / DSM 6626 / JCM 7361 / LMG 17667 / NBRC 15112 / Ep01)
Subsystem of Path2Models BMID000000142278, a genome-scale metabolic model of Amphibacillus xylanus (strain ATCC 51415 / DSM 6626 / JCM 7361 / LMG 17667 / NBRC 15112 / Ep01). It holds 3 reactions and 3 genes.
The model assigns no subsystems; reactions are grouped by the KEGG pathway of their KEGG reaction, so a group may be only a fragment of its pathway. Arrows are two-way because the pipeline did not curate directions.

- H(+) + beta-D-glucose 6-phosphate(2-) + ADP <=> ATP + D-glucopyranose in the intracellular. ATP:D-glucose 6-phosphotransferase (EC 2.7.1.1, 2.7.1.2), encoded by AXY_11420.
- H2O + 1D-myo-inositol 3-phosphate(2-) <=> myo-inositol + phosphate in the intracellular. 1D-myo-Inositol 3-phosphate phosphohydrolase (EC 3.1.3.25), encoded by AXY_16140.
- beta-D-glucose 6-phosphate(2-) <=> alpha-D-glucose 1-phosphate(2-) in the intracellular. alpha-D-Glucose 1-phosphate 1,6-phosphomutase (EC 5.4.2.2, 5.4.2.5), encoded by AXY_19330.